A KEGG organism pathway
Organism: Listeria monocytogenes SLCC2378 (serotype 4e) (Prokaryotes > Bacteria > Bacilli > Listeria)
The steps and any description are KEGG's general ones. This genome's genes are matched to them by orthology.

Reaction sequence 1 (genes listed for only part of it):
(1) GTP => Formamidopyrimidine nucleoside triphosphate. GTP + H2O <=> Formamidopyrimidine nucleoside triphosphate (R00428, EC 3.5.4.16). Catalysed by GTP cyclohydrolase IA: folE (LMOSLCC2378_1956).
(2) Formamidopyrimidine nucleoside triphosphate => 2,5-Diaminopyrimidine nucleoside triphosphate. Formamidopyrimidine nucleoside triphosphate + H2O <=> 2,5-Diaminopyrimidine nucleoside triphosphate + Formate (R05046, EC 3.5.4.16). Catalysed by GTP cyclohydrolase IA: folE.
(3) 2,5-Diaminopyrimidine nucleoside triphosphate <=> 2,5-Diamino-6-(5'-triphosphoryl-3',4'-trihydroxy-2'-oxopentyl)-amino-4-oxopyrimidine (R05048, EC 3.5.4.16). Catalysed by GTP cyclohydrolase IA: folE.
(4) 2,5-Diamino-6-(5'-triphosphoryl-3',4'-trihydroxy-2'-oxopentyl)-amino-4-oxopyrimidine => 7,8-Dihydroneopterin 3'-triphosphate. 7,8-Dihydroneopterin 3'-triphosphate + H2O <=> 2,5-Diamino-6-(5'-triphosphoryl-3',4'-trihydroxy-2'-oxopentyl)-amino-4-oxopyrimidine (R04639, EC 3.5.4.16). Catalysed by GTP cyclohydrolase IA: folE.
(5) 7,8-Dihydroneopterin 3'-triphosphate => Dihydroneopterin phosphate. 7,8-Dihydroneopterin 3'-triphosphate + H2O <=> Dihydroneopterin phosphate + Diphosphate (R04638, EC 3.6.1.67). Catalysed by dihydroneopterin triphosphate diphosphatase: LMOSLCC2378_2708.
(6) Dihydroneopterin phosphate => 7,8-Dihydroneopterin. Reaction R04621. No gene is listed for this step.
(7) 7,8-Dihydroneopterin => 6-(Hydroxymethyl)-7,8-dihydropterin. 7,8-Dihydroneopterin <=> Glycolaldehyde + 6-(Hydroxymethyl)-7,8-dihydropterin (R03504, EC 4.1.2.25). Catalysed by 7,8-dihydroneopterin aldolase/epimerase/oxygenase: folB (LMOSLCC2378_0238).
(8) 6-(Hydroxymethyl)-7,8-dihydropterin => 6-Hydroxymethyl-7,8-dihydropterin diphosphate. ATP + 6-(Hydroxymethyl)-7,8-dihydropterin <=> AMP + 6-Hydroxymethyl-7,8-dihydropterin diphosphate (R03503, EC 2.7.6.3). Catalysed by 2-amino-4-hydroxy-6-hydroxymethyldihydropteridine diphosphokinase: folK (LMOSLCC2378_0239).
(9) From the product of step 7: 6-(Hydroxymethyl)-7,8-dihydropterin => Dihydropteroate. 6-(Hydroxymethyl)-7,8-dihydropterin + 4-Aminobenzoate <=> Dihydropteroate + H2O (R03066, EC 2.5.1.15). Catalysed by dihydropteroate synthase: folP (LMOSLCC2378_0237).
(10) From the product of step 8: 6-Hydroxymethyl-7,8-dihydropterin diphosphate => Dihydropteroate. 6-Hydroxymethyl-7,8-dihydropterin diphosphate + 4-Aminobenzoate <=> Diphosphate + Dihydropteroate (R03067, EC 2.5.1.15). Catalysed by dihydropteroate synthase: folP.
(11) Dihydropteroate => Dihydrofolate. ATP + Dihydropteroate + L-Glutamate <=> ADP + Orthophosphate + Dihydrofolate (R02237, EC 6.3.2.12, 6.3.2.17). Catalysed by dihydrofolate synthase / folylpolyglutamate synthase: folC (LMOSLCC2378_1569).
(12) Dihydrofolate <=> Tetrahydrofolate. Tetrahydrofolate + NAD+ <=> Dihydrofolate + NADH + H+ (R00936, EC 1.5.1.3). Catalysed by dihydrofolate reductase: folA (LMOSLCC2378_1897). Alternatively: Tetrahydrofolate + NADP+ <=> Dihydrofolate + NADPH + H+ (R00939, EC 1.5.1.3). Catalysed by dihydrofolate reductase: folA.

Reaction sequence 2:
(1) GTP => (8S)-3',8-Cyclo-7,8-dihydroguanosine 5'-triphosphate. GTP + S-Adenosyl-L-methionine + Reduced acceptor <=> (8S)-3',8-Cyclo-7,8-dihydroguanosine 5'-triphosphate + 5'-Deoxyadenosine + L-Methionine + Acceptor (R09394, EC 4.1.99.22). Catalysed by GTP 3',8-cyclase: moaA (LMOSLCC2378_1065).
(2) (8S)-3',8-Cyclo-7,8-dihydroguanosine 5'-triphosphate => Precursor Z. (8S)-3',8-Cyclo-7,8-dihydroguanosine 5'-triphosphate + H2O <=> Precursor Z + Diphosphate (R11372, EC 4.6.1.17). Catalysed by cyclic pyranopterin monophosphate synthase: moaC (LMOSLCC2378_1064).
(3) Precursor Z => Molybdopterin. Precursor Z + 2 Thiocarboxy-[sulfur-carrier protein] <=> Molybdopterin + 2 Sulfur-carrier protein (R09395, EC 2.8.1.12). Catalysed by molybdopterin synthase catalytic subunit: moaE (LMOSLCC2378_1062).
(4) Molybdopterin => Adenylated molybdopterin. ATP + Molybdopterin <=> Diphosphate + Adenylated molybdopterin (R09726, EC 2.7.7.75). Catalysed by molybdopterin adenylyltransferase: moaB (LMOSLCC2378_1066).
(5) Adenylated molybdopterin => Molybdoenzyme molybdenum cofactor. Adenylated molybdopterin + Molybdate <=> Molybdoenzyme molybdenum cofactor + AMP + H2O (R09735, EC 2.10.1.1). Catalysed by molybdopterin molybdotransferase: moeA (LMOSLCC2378_1060).

Further reactions:
  7,8-Dihydroneopterin => 7,8-Dihydroxanthopterin. 7,8-Dihydroneopterin + Oxygen <=> 7,8-Dihydroxanthopterin + Formate + Glycolaldehyde (R11037, EC 1.13.11.81). Catalysed by 7,8-dihydroneopterin aldolase/epimerase/oxygenase: folB.
  7,8-Dihydroneopterin <=> 7,8-Dihydromonapterin (R11073, EC 5.1.99.8). Catalysed by 7,8-dihydroneopterin aldolase/epimerase/oxygenase: folB.
  Dihydrofolate <=> Folate. Dihydrofolate + NAD+ <=> Folate + NADH + H+ (R02235, EC 1.5.1.3). Catalysed by dihydrofolate reductase: folA.
  Folate => Tetrahydrofolate. Tetrahydrofolate + 2 NAD+ <=> Folate + 2 NADH + 2 H+ (R00937, EC 1.5.1.3). Catalysed by dihydrofolate reductase: folA.
  Tetrahydrofolate <=> THF-L-glutamate. ATP + Tetrahydrofolate + L-Glutamate <=> ADP + Orthophosphate + THF-L-glutamate (R00942, EC 6.3.2.17). Catalysed by dihydrofolate synthase / folylpolyglutamate synthase: folC.
  Folate => Tetrahydrofolate. Tetrahydrofolate + 2 NADP+ <=> Folate + 2 NADPH + 2 H+ (R00940, EC 1.5.1.3). Catalysed by dihydrofolate reductase: folA.
  Dihydrofolate <=> Folate. Dihydrofolate + NADP+ <=> Folate + NADPH + H+ (R02236, EC 1.5.1.3). Catalysed by dihydrofolate reductase: folA.
  7,8-Dihydrobiopterin => Tetrahydrobiopterin. Tetrahydrobiopterin + NADP+ <=> 7,8-Dihydrobiopterin + NADPH + H+ (R11765, EC 1.5.1.3). Catalysed by dihydrofolate reductase: folA.
  Molybdoenzyme molybdenum cofactor => Guanylyl molybdenum cofactor. Molybdoenzyme molybdenum cofactor + GTP <=> Guanylyl molybdenum cofactor + Diphosphate (R11581, EC 2.7.7.77). Catalysed by molybdenum cofactor guanylyltransferase: mobA (LMOSLCC2378_1056).
  Chorismate => 4-Amino-4-deoxychorismate. Chorismate + L-Glutamine <=> 4-Amino-4-deoxychorismate + L-Glutamate (R01716, EC 2.6.1.85). Catalysed by para-aminobenzoate synthetase / 4-amino-4-deoxychorismate lyase: pabB (LMOSLCC2378_2765).
  4-Amino-4-deoxychorismate => 4-Aminobenzoate. 4-Amino-4-deoxychorismate <=> 4-Aminobenzoate + Pyruvate (R05553, EC 4.1.3.38). Catalysed by para-aminobenzoate synthetase / 4-amino-4-deoxychorismate lyase: pabB.
  THF-polyglutamate <=> THF-polyglutamate. ATP + THF-polyglutamate(n) + L-Glutamate <=> ADP + Orthophosphate + THF-polyglutamate(n+1) (R04241, EC 6.3.2.17). Catalysed by dihydrofolate synthase / folylpolyglutamate synthase: folC.

Name of this pathway: Folate biosynthesis - Listeria monocytogenes SLCC2378 (serotype 4e)
KEGG pathway lmoo00790
Class: Metabolism > Metabolism of cofactors and vitamins

Modules complete in this genome:
  Tetrahydrofolate biosynthesis, GTP => THF (M00126)
  Molybdenum cofactor biosynthesis, GTP => molybdenum cofactor (M00880)
